One subsystem of HS (PaulineGHG/aucomana), a genome-scale metabolic model of an organism or community that the file does not name: 10 reactions and 21 genes.

1. aconitate hydratase 1
   citrate <-> cis-aconitate + H2O  (cytosol)
   Genes: (CP000802_1_0122) or (CP000802_1_1380) or (CP000802_1_0822)

2. cis-aconitate hydratase
   cis-aconitate + H2O <-> D-threo-isocitrate  (cytosol)
   Genes: (CP000802_1_0122) or (CP000802_1_1380) or (CP000802_1_0822)

3. isocitrate dehydrogenase, NADP-dependent
   D-threo-isocitrate + NADP+ <-> 2-oxoglutarate + CO2 + NADPH  (cytosol)
   Genes: CP000802_1_1251

4. fumarate hydratase
   (S)-malate <-> H2O + fumarate  (cytosol)
   Genes: (CP000802_1_1678) or (CP000802_1_1679) or (CP000802_1_4362)

5. fumarate reductase, D subunit
   a menaquinol + fumarate <-> a menaquinone + succinate  (cytosol)
   Genes: (CP000802_1_4397) or (CP000802_1_4394) or (CP000802_1_4395) or (CP000802_1_4396)

6. succinate-CoA ligase
   succinate + coenzyme A + ATP <-> succinyl-CoA + ADP + phosphate  (cytosol)
   Genes: (CP000802_1_0773) or (CP000802_1_0774)

7. malate/L-lactate dehydrogenase
   (S)-malate + NAD+ <-> oxaloacetate + NADH + H+  (cytosol)
   Genes: (CP000802_1_0853) or (CP000802_1_2338) or (CP000802_1_1557) or (CP000802_1_3427) or (CP000802_1_3782)

8. phosphoenolpyruvate synthase
   H2O + ATP + pyruvate <-> 2 H+ + phosphate + phosphoenolpyruvate + AMP  (cytosol)
   Genes: CP000802_1_1774

9. phosphoenolpyruvate carboxylase
   phosphoenolpyruvate + hydrogencarbonate -> phosphate + oxaloacetate  (cytosol)
   Genes: CP000802_1_4189

10. pyruvate oxidoreductase
   2 an oxidized ferredoxin [iron-sulfur] cluster + pyruvate + coenzyme A <-> acetyl-CoA + CO2 + 2 a reduced ferredoxin [iron-sulfur] cluster + H+  (cytosol)
   Genes: CP000802_1_1097

Genes: CP000802_1_0122, CP000802_1_1380, CP000802_1_0822, CP000802_1_1678, CP000802_1_1679, CP000802_1_4362, CP000802_1_1251, CP000802_1_0853, CP000802_1_2338, CP000802_1_1557, CP000802_1_3427, CP000802_1_3782, CP000802_1_4189, CP000802_1_1774, CP000802_1_1097, CP000802_1_4397, CP000802_1_4394, CP000802_1_4395, CP000802_1_4396, CP000802_1_0773, CP000802_1_0774

Subsystem: reductive TCA cycle I